Caenorhabditis_elegans_metabolic_network_model_iCEL1273 (ImNotaGit/MTA): Selenocompound metabolism
Organism: Caenorhabditis elegans
10 reactions and 11 genes.

- Pyridoxine 5'-phosphate + Selenocysteine <=> L-Alanine + H+ + Pyridoxal 5'-phosphate + Selenide in the cytosol. L-selenocysteine selenide-lyase (L-alanine-forming), encoded by scly-1 [F13H8.9].
- Selenide + 3 NADP+ + 3 H2O <=> Selenite + 3 NADPH + 4 H+ in the cytosol. Hydrogen selenide:NADP+ oxidoreductase, encoded by trxr-1.
- ATP + H2O + Selenide => AMP + Phosphate + Selenophosphate in the cytosol. ATP:selenide, water phosphotransferase, encoded by seld-1.
- Selenophosphate + O-Phosphoseryl-tRNA(Sec) <=> H+ + Diphosphate + L-Selenocysteinyl-tRNA(Sec) in the cytosol. selenophosphate:O-phospho-L-seryl-tRNA(Sec) selenium transferase, encoded by secs-1.
- 2 GTP + 0.324 ATP + 2.324 H2O + L-Selenocysteinyl-tRNA(Sec) => 2 GDP + 0.324 ADP + 2.324 H+ + 2.324 Phosphate + tRNA(Sec) in the cytosol. Selenoprotein synthesis (single aminoacid), encoded by trxr-1.
- S-Adenosyl-L-methionine + Selenide => S-Adenosyl-L-homocysteine + Methylselenol + H+ in the cytosol. S-adenosyl-L-methionine:hydrogen-selenide Se-methyltransferase, encoded by nsun-5 [Y53F4B.4] or mett-10.
- Selenomethionine + H2O <=> Methylselenol + Ammonium + 2-Oxobutanoate + H+ in the cytosol. Selenomethionine methanethiol-lyase (deaminating), encoded by cbl-1 or cth-1 or cth-2.
- L-Seryl-tRNA(Sec) + ATP <=> O-Phosphoseryl-tRNA(Sec) + ADP in the cytosol. L-seryl-tRNA(Sec) kinase, encoded by pstk-1.
- ATP + Selenate + H+ => Diphosphate + Adenylylselenate in the cytosol. ATP:selenate adenylyltransferase, encoded by pps-1.
Boundary reactions, cytosol, leaves the system: Methylselenol.

Genes: trxr-1, scly-1, seld-1, secs-1, pstk-1, nsun-5, mett-10, pps-1, cbl-1, cth-1, cth-2